SLIME pseudo reaction in an organism or community that the file does not name (part 1 of 2)
Subsystem of Model Exported from COBRA Toolbox (emilpaulitz/PCM), a genome-scale metabolic model of an organism or community that the file does not name. It holds 210 reactions.

1. SLIME reaction (SLIMEr_1063)
   [GP0401] PG(18:1(9Z)/16:0), prokaryotic [chloroplastMembrane] -> FA 16:0 chain [chloroplast] + FA 18:1(9Z) chain [chloroplast] + PG backbone [chloroplast]

2. SLIME reaction [lipid pseudoreaction - chain] (SLIMEr_1639)
   FA 16:0 chain + FA 16:1(7Z) chain + FA 16:2(7Z,10Z) chain + FA 16:3(7Z,10Z,13Z) chain + FA 18:0 chain + FA 18:1(9Z) chain + FA 18:2(9Z,12Z) chain + FA 18:3(9Z,12Z,15Z) chain + Chlorophyll-a chain + Chlorophyll-b chain + Phytyl chain -> Lipid chain  (chloroplast)

3. SLIME reaction [merge] (SLIMEr_1640)
   Lipid backbone + Lipid chain -> Lipid  (chloroplast)

4. SLIME reaction [lipid pseudoreaction - backbone] (SLIMEr_1638)
   CDP-DG C34 backbone + Chlorophyll backbone + DG backbone + DGDG backbone + fatty acid backbone + LPA backbone + MGDG backbone + MGMG backbone + PA backbone + PC backbone + PG backbone + PGP backbone + SQDG backbone + TG backbone -> Lipid backbone  (chloroplast)

5. SLIME reaction (SLIMEr_1064)
   [GP0401] PG(18:1(9Z)/16:1(3E)), prokaryotic [chloroplastMembrane] -> FA 16:1(7Z) chain [chloroplast] + FA 18:1(9Z) chain [chloroplast] + PG backbone [chloroplast]

6. SLIME reaction (SLIMEr_1065)
   [GP0401] PG(18:2(9Z,12Z)/16:1(3E)), prokaryotic [chloroplastMembrane] -> FA 16:1(7Z) chain [chloroplast] + FA 18:2(9Z,12Z) chain [chloroplast] + PG backbone [chloroplast]

7. SLIME reaction (SLIMEr_1066)
   [GP0401] PG(18:3(9Z,12Z,15Z)/16:1(3E)), prokaryotic [chloroplastMembrane] -> FA 16:1(7Z) chain [chloroplast] + FA 18:3(9Z,12Z,15Z) chain [chloroplast] + PG backbone [chloroplast]

8. SLIME reaction (SLIMEr_1067)
   [GP0501] PGP(18:1(9Z)/16:0), prokaryotic [chloroplastMembrane] -> FA 16:0 chain [chloroplast] + FA 18:1(9Z) chain [chloroplast] + PGP backbone [chloroplast]

9. SLIME reaction (SLIMEr_1273)
   [GL0501] SQDG(16:0/18:2(9Z,12Z)), eukaryotic [chloroplastMembrane] -> FA 16:0 chain [chloroplast] + FA 18:2(9Z,12Z) chain [chloroplast] + SQDG backbone [chloroplast]

10. SLIME reaction (SLIMEr_1274)
   [GL0501] SQDG(16:0/18:3(9Z,12Z,15Z)), eukaryotic [chloroplastMembrane] -> FA 16:0 chain [chloroplast] + FA 18:3(9Z,12Z,15Z) chain [chloroplast] + SQDG backbone [chloroplast]

11. SLIME reaction (SLIMEr_1275)
   [GL0501] SQDG(18:1(9Z)/16:0), prokaryotic [chloroplastMembrane] -> FA 16:0 chain [chloroplast] + FA 18:1(9Z) chain [chloroplast] + SQDG backbone [chloroplast]

12. SLIME reaction (SLIMEr_1276)
   [GL0501] SQDG(18:2(9Z,12Z)/16:0), prokaryotic [chloroplastMembrane] -> FA 16:0 chain [chloroplast] + FA 18:2(9Z,12Z) chain [chloroplast] + SQDG backbone [chloroplast]

13. SLIME reaction (SLIMEr_1277)
   [GL0501] SQDG(18:3(9Z,12Z,15Z)/16:0), prokaryotic [chloroplastMembrane] -> FA 16:0 chain [chloroplast] + FA 18:3(9Z,12Z,15Z) chain [chloroplast] + SQDG backbone [chloroplast]

14. SLIME reaction (SLIMEr_1281)
   [GL0301] TG(16:0/16:0/16:0) [plastoglobuli] -> 3 FA 16:0 chain [chloroplast] + TG backbone [chloroplast]

15. SLIME reaction (SLIMEr_1591)
   TG backbone + TG backbone + TG backbone + TG backbone -> TG backbone  (chloroplast)

16. SLIME reaction (SLIMEr_1282)
   [GL0301] TG(16:0_16:0_16:1(7Z)) [plastoglobuli] -> 2 FA 16:0 chain [chloroplast] + FA 16:1(7Z) chain [chloroplast] + TG backbone [chloroplast]

17. SLIME reaction (SLIMEr_1283)
   [GL0301] TG(16:0_16:1(7Z)_16:1(7Z)) [plastoglobuli] -> FA 16:0 chain [chloroplast] + 2 FA 16:1(7Z) chain [chloroplast] + TG backbone [chloroplast]

18. SLIME reaction (SLIMEr_1284)
   [GL0301] TG(16:0/16:0/16:2(7Z,10Z)) [plastoglobuli] -> 2 FA 16:0 chain [chloroplast] + FA 16:2(7Z,10Z) chain [chloroplast] + TG backbone [chloroplast]

19. SLIME reaction (SLIMEr_1285)
   [GL0301] TG(16:0_16:1(7Z)_16:2(7Z,10Z)) [plastoglobuli] -> FA 16:0 chain [chloroplast] + FA 16:1(7Z) chain [chloroplast] + FA 16:2(7Z,10Z) chain [chloroplast] + TG backbone [chloroplast]

20. SLIME reaction (SLIMEr_1286)
   [GL0301] TG(16:1(7Z)/16:1(7Z)/16:1(7Z)) [plastoglobuli] -> 3 FA 16:1(7Z) chain [chloroplast] + TG backbone [chloroplast]

21. SLIME reaction (SLIMEr_1287)
   [GL0301] TG(16:0/16:0/16:3(7Z,10Z,13Z)) [plastoglobuli] -> 2 FA 16:0 chain [chloroplast] + FA 16:3(7Z,10Z,13Z) chain [chloroplast] + TG backbone [chloroplast]

22. SLIME reaction (SLIMEr_1288)
   [GL0301] TG(16:2(7Z,10Z)/16:2(7Z,10Z)/16:0) [plastoglobuli] -> FA 16:0 chain [chloroplast] + 2 FA 16:2(7Z,10Z) chain [chloroplast] + TG backbone [chloroplast]

23. SLIME reaction (SLIMEr_1289)
   [GL0301] TG(16:1(7Z)_16:1(7Z)_16:2(7Z,10Z)) [plastoglobuli] -> 2 FA 16:1(7Z) chain [chloroplast] + FA 16:2(7Z,10Z) chain [chloroplast] + TG backbone [chloroplast]

24. SLIME reaction (SLIMEr_1290)
   [GL0301] TG(16:1(7Z)/16:0/16:3(7Z,10Z,13Z)) [plastoglobuli] -> FA 16:0 chain [chloroplast] + FA 16:1(7Z) chain [chloroplast] + FA 16:3(7Z,10Z,13Z) chain [chloroplast] + TG backbone [chloroplast]

25. SLIME reaction (SLIMEr_1291)
   [GL0301] TG(16:2(7Z,10Z)/16:3(7Z,10Z,13Z)/16:0) [plastoglobuli] -> FA 16:0 chain [chloroplast] + FA 16:2(7Z,10Z) chain [chloroplast] + FA 16:3(7Z,10Z,13Z) chain [chloroplast] + TG backbone [chloroplast]

26. SLIME reaction (SLIMEr_1292)
   [GL0301] TG(16:1(7Z)_16:2(7Z,10Z)_16:2(7Z,10Z)) [plastoglobuli] -> FA 16:1(7Z) chain [chloroplast] + 2 FA 16:2(7Z,10Z) chain [chloroplast] + TG backbone [chloroplast]

27. SLIME reaction (SLIMEr_1293)
   [GL0301] TG(16:1(7Z)/16:1(7Z)/16:3(7Z,10Z,13Z)) [plastoglobuli] -> 2 FA 16:1(7Z) chain [chloroplast] + FA 16:3(7Z,10Z,13Z) chain [chloroplast] + TG backbone [chloroplast]

28. SLIME reaction (SLIMEr_1294)
   [GL0301] TG(16:1(7Z)_16:2(7Z,10Z)_16:3(7Z,10Z,13Z)) [plastoglobuli] -> FA 16:1(7Z) chain [chloroplast] + FA 16:2(7Z,10Z) chain [chloroplast] + FA 16:3(7Z,10Z,13Z) chain [chloroplast] + TG backbone [chloroplast]

29. SLIME reaction (SLIMEr_1295)
   [GL0301] TG(16:2(7Z,10Z)/16:2(7Z,10Z)/16:2(7Z,10Z)) [plastoglobuli] -> 3 FA 16:2(7Z,10Z) chain [chloroplast] + TG backbone [chloroplast]

30. SLIME reaction (SLIMEr_1296)
   [GL0301] TG(16:2(7Z,10Z)_16:2(7Z,10Z)_16:3(7Z,10Z,13Z)) [plastoglobuli] -> 2 FA 16:2(7Z,10Z) chain [chloroplast] + FA 16:3(7Z,10Z,13Z) chain [chloroplast] + TG backbone [chloroplast]

31. SLIME reaction (SLIMEr_1297)
   [GL0301] TG(16:2(7Z,10Z)/16:3(7Z,10Z,13Z)/16:3(7Z,10Z,13Z)) [plastoglobuli] -> FA 16:2(7Z,10Z) chain [chloroplast] + 2 FA 16:3(7Z,10Z,13Z) chain [chloroplast] + TG backbone [chloroplast]

32. SLIME reaction (SLIMEr_1299)
   [GL0301] TG(16:0/16:0/18:0) [plastoglobuli] -> 2 FA 16:0 chain [chloroplast] + FA 18:0 chain [chloroplast] + TG backbone [chloroplast]

33. SLIME reaction (SLIMEr_1301)
   [GL0301] TG(16:0_16:0_18:1(9Z)) [plastoglobuli] -> 2 FA 16:0 chain [chloroplast] + FA 18:1(9Z) chain [chloroplast] + TG backbone [chloroplast]

34. SLIME reaction (SLIMEr_1302)
   [GL0301] TG(16:1(7Z)/16:0/18:0) [plastoglobuli] -> FA 16:0 chain [chloroplast] + FA 16:1(7Z) chain [chloroplast] + FA 18:0 chain [chloroplast] + TG backbone [chloroplast]

35. SLIME reaction (SLIMEr_1304)
   [GL0301] TG(16:0_16:1(7Z)_18:1(9Z)) [plastoglobuli] -> FA 16:0 chain [chloroplast] + FA 16:1(7Z) chain [chloroplast] + FA 18:1(9Z) chain [chloroplast] + TG backbone [chloroplast]

36. SLIME reaction (SLIMEr_1305)
   [GL0301] TG(16:1(7Z)/16:1(7Z)/18:0) [plastoglobuli] -> 2 FA 16:1(7Z) chain [chloroplast] + FA 18:0 chain [chloroplast] + TG backbone [chloroplast]

37. SLIME reaction (SLIMEr_1306)
   [GL0301] TG(16:0/16:0/18:2(9Z,12Z)) [plastoglobuli] -> 2 FA 16:0 chain [chloroplast] + FA 18:2(9Z,12Z) chain [chloroplast] + TG backbone [chloroplast]

38. SLIME reaction (SLIMEr_1308)
   [GL0301] TG(16:0_16:0_18:3(9Z,12Z,15Z)) [plastoglobuli] -> 2 FA 16:0 chain [chloroplast] + FA 18:3(9Z,12Z,15Z) chain [chloroplast] + TG backbone [chloroplast]

39. SLIME reaction (SLIMEr_1309)
   [GL0301] TG(16:0_16:2(7Z,10Z)_18:1(9Z)) [plastoglobuli] -> FA 16:0 chain [chloroplast] + FA 16:2(7Z,10Z) chain [chloroplast] + FA 18:1(9Z) chain [chloroplast] + TG backbone [chloroplast]

40. SLIME reaction (SLIMEr_1310)
   [GL0301] TG(16:0_16:1(7Z)_18:2(9Z,12Z)) [plastoglobuli] -> FA 16:0 chain [chloroplast] + FA 16:1(7Z) chain [chloroplast] + FA 18:2(9Z,12Z) chain [chloroplast] + TG backbone [chloroplast]

41. SLIME reaction (SLIMEr_1311)
   [GL0301] TG(16:1(7Z)_16:1(7Z)_18:1(9Z)) [plastoglobuli] -> 2 FA 16:1(7Z) chain [chloroplast] + FA 18:1(9Z) chain [chloroplast] + TG backbone [chloroplast]

42. SLIME reaction (SLIMEr_1312)
   [GL0301] TG(16:1(7Z)/16:2(7Z,10Z)/18:0) [plastoglobuli] -> FA 16:1(7Z) chain [chloroplast] + FA 16:2(7Z,10Z) chain [chloroplast] + FA 18:0 chain [chloroplast] + TG backbone [chloroplast]

43. SLIME reaction (SLIMEr_1313)
   [GL0301] TG(18:2(9Z,12Z)/16:2(7Z,10Z)/16:0) [plastoglobuli] -> FA 16:0 chain [chloroplast] + FA 16:2(7Z,10Z) chain [chloroplast] + FA 18:2(9Z,12Z) chain [chloroplast] + TG backbone [chloroplast]

44. SLIME reaction (SLIMEr_1314)
   [GL0301] TG(16:0_16:1(7Z)_18:3(9Z,12Z,15Z)) [plastoglobuli] -> FA 16:0 chain [chloroplast] + FA 16:1(7Z) chain [chloroplast] + FA 18:3(9Z,12Z,15Z) chain [chloroplast] + TG backbone [chloroplast]

45. SLIME reaction (SLIMEr_1315)
   [GL0301] TG(16:1(7Z)_16:2(7Z,10Z)_18:1(9Z)) [plastoglobuli] -> FA 16:1(7Z) chain [chloroplast] + FA 16:2(7Z,10Z) chain [chloroplast] + FA 18:1(9Z) chain [chloroplast] + TG backbone [chloroplast]

46. SLIME reaction (SLIMEr_1316)
   [GL0301] TG(16:1(7Z)_16:1(7Z)_18:2(9Z,12Z)) [plastoglobuli] -> 2 FA 16:1(7Z) chain [chloroplast] + FA 18:2(9Z,12Z) chain [chloroplast] + TG backbone [chloroplast]

47. SLIME reaction (SLIMEr_1317)
   [GL0301] TG(18:1(9Z)/16:0/16:3(7Z,10Z,13Z)) [plastoglobuli] -> FA 16:0 chain [chloroplast] + FA 16:3(7Z,10Z,13Z) chain [chloroplast] + FA 18:1(9Z) chain [chloroplast] + TG backbone [chloroplast]

48. SLIME reaction (SLIMEr_1318)
   [GL0301] TG(16:2(7Z,10Z)/16:2(7Z,10Z)/18:0) [plastoglobuli] -> 2 FA 16:2(7Z,10Z) chain [chloroplast] + FA 18:0 chain [chloroplast] + TG backbone [chloroplast]

49. SLIME reaction (SLIMEr_1319)
   [GL0301] TG(18:2(9Z,12Z)/16:3(7Z,10Z,13Z)/16:0) [plastoglobuli] -> FA 16:0 chain [chloroplast] + FA 16:3(7Z,10Z,13Z) chain [chloroplast] + FA 18:2(9Z,12Z) chain [chloroplast] + TG backbone [chloroplast]

50. SLIME reaction (SLIMEr_1320)
   [GL0301] TG(16:0_16:2(7Z,10Z)_18:3(9Z,12Z,15Z)) [plastoglobuli] -> FA 16:0 chain [chloroplast] + FA 16:2(7Z,10Z) chain [chloroplast] + FA 18:3(9Z,12Z,15Z) chain [chloroplast] + TG backbone [chloroplast]

51. SLIME reaction (SLIMEr_1321)
   [GL0301] TG(16:1(7Z)_16:2(7Z,10Z)_18:2(9Z,12Z)) [plastoglobuli] -> FA 16:1(7Z) chain [chloroplast] + FA 16:2(7Z,10Z) chain [chloroplast] + FA 18:2(9Z,12Z) chain [chloroplast] + TG backbone [chloroplast]

52. SLIME reaction (SLIMEr_1322)
   [GL0301] TG(16:2(7Z,10Z)_16:2(7Z,10Z)_18:1(9Z)) [plastoglobuli] -> 2 FA 16:2(7Z,10Z) chain [chloroplast] + FA 18:1(9Z) chain [chloroplast] + TG backbone [chloroplast]

53. SLIME reaction (SLIMEr_1323)
   [GL0301] TG(18:1(9Z)/16:1(7Z)/16:3(7Z,10Z,13Z)) [plastoglobuli] -> FA 16:1(7Z) chain [chloroplast] + FA 16:3(7Z,10Z,13Z) chain [chloroplast] + FA 18:1(9Z) chain [chloroplast] + TG backbone [chloroplast]

54. SLIME reaction (SLIMEr_1324)
   [GL0301] TG(16:2(7Z,10Z)/16:3(7Z,10Z,13Z)/18:0) [plastoglobuli] -> FA 16:2(7Z,10Z) chain [chloroplast] + FA 16:3(7Z,10Z,13Z) chain [chloroplast] + FA 18:0 chain [chloroplast] + TG backbone [chloroplast]

55. SLIME reaction (SLIMEr_1325)
   [GL0301] TG(16:1(7Z)/16:1(7Z)/18:3(9Z,12Z,15Z)) [plastoglobuli] -> 2 FA 16:1(7Z) chain [chloroplast] + FA 18:3(9Z,12Z,15Z) chain [chloroplast] + TG backbone [chloroplast]

56. SLIME reaction (SLIMEr_1326)
   [GL0301] TG(16:0_16:3(7Z,10Z,13Z)_18:3(9Z,12Z,15Z)) [plastoglobuli] -> FA 16:0 chain [chloroplast] + FA 16:3(7Z,10Z,13Z) chain [chloroplast] + FA 18:3(9Z,12Z,15Z) chain [chloroplast] + TG backbone [chloroplast]

57. SLIME reaction (SLIMEr_1327)
   [GL0301] TG(16:1(7Z)_16:3(7Z,10Z,13Z)_18:2(9Z,12Z)) [plastoglobuli] -> FA 16:1(7Z) chain [chloroplast] + FA 16:3(7Z,10Z,13Z) chain [chloroplast] + FA 18:2(9Z,12Z) chain [chloroplast] + TG backbone [chloroplast]

58. SLIME reaction (SLIMEr_1328)
   [GL0301] TG(16:1(7Z)_16:2(7Z,10Z)_18:3(9Z,12Z,15Z)) [plastoglobuli] -> FA 16:1(7Z) chain [chloroplast] + FA 16:2(7Z,10Z) chain [chloroplast] + FA 18:3(9Z,12Z,15Z) chain [chloroplast] + TG backbone [chloroplast]

59. SLIME reaction (SLIMEr_1329)
   [GL0301] TG(16:2(7Z,10Z)_16:2(7Z,10Z)_18:2(9Z,12Z)) [plastoglobuli] -> 2 FA 16:2(7Z,10Z) chain [chloroplast] + FA 18:2(9Z,12Z) chain [chloroplast] + TG backbone [chloroplast]

60. SLIME reaction (SLIMEr_1330)
   [GL0301] TG(16:2(7Z,10Z)_16:3(7Z,10Z,13Z)_18:1(9Z)) [plastoglobuli] -> FA 16:2(7Z,10Z) chain [chloroplast] + FA 16:3(7Z,10Z,13Z) chain [chloroplast] + FA 18:1(9Z) chain [chloroplast] + TG backbone [chloroplast]

61. SLIME reaction (SLIMEr_1331)
   [GL0301] TG(18:3(9Z,12Z,15Z)/16:3(7Z,10Z,13Z)/16:1(7Z)) [plastoglobuli] -> FA 16:1(7Z) chain [chloroplast] + FA 16:3(7Z,10Z,13Z) chain [chloroplast] + FA 18:3(9Z,12Z,15Z) chain [chloroplast] + TG backbone [chloroplast]

62. SLIME reaction (SLIMEr_1332)
   [GL0301] TG(16:2(7Z,10Z)_16:3(7Z,10Z,13Z)_18:2(9Z,12Z)) [plastoglobuli] -> FA 16:2(7Z,10Z) chain [chloroplast] + FA 16:3(7Z,10Z,13Z) chain [chloroplast] + FA 18:2(9Z,12Z) chain [chloroplast] + TG backbone [chloroplast]

63. SLIME reaction (SLIMEr_1333)
   [GL0301] TG(16:2(7Z,10Z)_16:2(7Z,10Z)_18:3(9Z,12Z,15Z)) [plastoglobuli] -> 2 FA 16:2(7Z,10Z) chain [chloroplast] + FA 18:3(9Z,12Z,15Z) chain [chloroplast] + TG backbone [chloroplast]

64. SLIME reaction (SLIMEr_1334)
   [GL0301] TG(16:2(7Z,10Z)_16:3(7Z,10Z,13Z)_18:3(9Z,12Z,15Z)) [plastoglobuli] -> FA 16:2(7Z,10Z) chain [chloroplast] + FA 16:3(7Z,10Z,13Z) chain [chloroplast] + FA 18:3(9Z,12Z,15Z) chain [chloroplast] + TG backbone [chloroplast]

65. SLIME reaction (SLIMEr_1335)
   [GL0301] TG(18:2(9Z,12Z)/16:3(7Z,10Z,13Z)/16:3(7Z,10Z,13Z)) [plastoglobuli] -> 2 FA 16:3(7Z,10Z,13Z) chain [chloroplast] + FA 18:2(9Z,12Z) chain [chloroplast] + TG backbone [chloroplast]

66. SLIME reaction (SLIMEr_1336)
   [GL0301] TG(18:3(9Z,12Z,15Z)/16:3(7Z,10Z,13Z)/16:3(7Z,10Z,13Z)) [plastoglobuli] -> 2 FA 16:3(7Z,10Z,13Z) chain [chloroplast] + FA 18:3(9Z,12Z,15Z) chain [chloroplast] + TG backbone [chloroplast]

67. SLIME reaction (SLIMEr_1339)
   [GL0301] TG(18:1(9Z)/16:0/18:0) [plastoglobuli] -> FA 16:0 chain [chloroplast] + FA 18:0 chain [chloroplast] + FA 18:1(9Z) chain [chloroplast] + TG backbone [chloroplast]

68. SLIME reaction (SLIMEr_1343)
   [GL0301] TG(18:1(9Z)/16:1(7Z)/18:0) [plastoglobuli] -> FA 16:1(7Z) chain [chloroplast] + FA 18:0 chain [chloroplast] + FA 18:1(9Z) chain [chloroplast] + TG backbone [chloroplast]

69. SLIME reaction (SLIMEr_1345)
   [GL0301] TG(18:1(9Z)/16:0/18:1(9Z)) [plastoglobuli] -> FA 16:0 chain [chloroplast] + 2 FA 18:1(9Z) chain [chloroplast] + TG backbone [chloroplast]

70. SLIME reaction (SLIMEr_1348)
   [GL0301] TG(16:0_18:1(9Z)_18:2(9Z,12Z)) [plastoglobuli] -> FA 16:0 chain [chloroplast] + FA 18:1(9Z) chain [chloroplast] + FA 18:2(9Z,12Z) chain [chloroplast] + TG backbone [chloroplast]

71. SLIME reaction (SLIMEr_1350)
   [GL0301] TG(16:0/18:3(9Z,12Z,15Z)/18:0) [plastoglobuli] -> FA 16:0 chain [chloroplast] + FA 18:0 chain [chloroplast] + FA 18:3(9Z,12Z,15Z) chain [chloroplast] + TG backbone [chloroplast]

72. SLIME reaction (SLIMEr_1351)
   [GL0301] TG(18:1(9Z)/16:2(7Z,10Z)/18:0) [plastoglobuli] -> FA 16:2(7Z,10Z) chain [chloroplast] + FA 18:0 chain [chloroplast] + FA 18:1(9Z) chain [chloroplast] + TG backbone [chloroplast]

73. SLIME reaction (SLIMEr_1352)
   [GL0301] TG(18:2(9Z,12Z)/16:1(7Z)/18:0) [plastoglobuli] -> FA 16:1(7Z) chain [chloroplast] + FA 18:0 chain [chloroplast] + FA 18:2(9Z,12Z) chain [chloroplast] + TG backbone [chloroplast]

74. SLIME reaction (SLIMEr_1353)
   [GL0301] TG(18:1(9Z)/16:1(7Z)/18:1(9Z)) [plastoglobuli] -> FA 16:1(7Z) chain [chloroplast] + 2 FA 18:1(9Z) chain [chloroplast] + TG backbone [chloroplast]

75. SLIME reaction (SLIMEr_1355)
   [GL0301] TG(18:2(9Z,12Z)/18:2(9Z,12Z)/16:0) [plastoglobuli] -> FA 16:0 chain [chloroplast] + 2 FA 18:2(9Z,12Z) chain [chloroplast] + TG backbone [chloroplast]

76. SLIME reaction (SLIMEr_1357)
   [GL0301] TG(16:1(7Z)_18:1(9Z)_18:2(9Z,12Z)) [plastoglobuli] -> FA 16:1(7Z) chain [chloroplast] + FA 18:1(9Z) chain [chloroplast] + FA 18:2(9Z,12Z) chain [chloroplast] + TG backbone [chloroplast]

77. SLIME reaction (SLIMEr_1358)
   [GL0301] TG(18:2(9Z,12Z)/16:2(7Z,10Z)/18:0) [plastoglobuli] -> FA 16:2(7Z,10Z) chain [chloroplast] + FA 18:0 chain [chloroplast] + FA 18:2(9Z,12Z) chain [chloroplast] + TG backbone [chloroplast]

78. SLIME reaction (SLIMEr_1359)
   [GL0301] TG(16:0_18:1(9Z)_18:3(9Z,12Z,15Z)) [plastoglobuli] -> FA 16:0 chain [chloroplast] + FA 18:1(9Z) chain [chloroplast] + FA 18:3(9Z,12Z,15Z) chain [chloroplast] + TG backbone [chloroplast]

79. SLIME reaction (SLIMEr_1360)
   [GL0301] TG(18:1(9Z)/16:2(7Z,10Z)/18:1(9Z)) [plastoglobuli] -> FA 16:2(7Z,10Z) chain [chloroplast] + 2 FA 18:1(9Z) chain [chloroplast] + TG backbone [chloroplast]

80. SLIME reaction (SLIMEr_1362)
   [GL0301] TG(16:0_18:2(9Z,12Z)_18:3(9Z,12Z,15Z)) [plastoglobuli] -> FA 16:0 chain [chloroplast] + FA 18:2(9Z,12Z) chain [chloroplast] + FA 18:3(9Z,12Z,15Z) chain [chloroplast] + TG backbone [chloroplast]

81. SLIME reaction (SLIMEr_1363)
   [GL0301] TG(16:1(7Z)_18:2(9Z,12Z)_18:2(9Z,12Z)) [plastoglobuli] -> FA 16:1(7Z) chain [chloroplast] + 2 FA 18:2(9Z,12Z) chain [chloroplast] + TG backbone [chloroplast]

82. SLIME reaction (SLIMEr_1364)
   [GL0301] TG(16:2(7Z,10Z)_18:1(9Z)_18:2(9Z,12Z)) [plastoglobuli] -> FA 16:2(7Z,10Z) chain [chloroplast] + FA 18:1(9Z) chain [chloroplast] + FA 18:2(9Z,12Z) chain [chloroplast] + TG backbone [chloroplast]

83. SLIME reaction (SLIMEr_1365)
   [GL0301] TG(18:2(9Z,12Z)/16:3(7Z,10Z,13Z)/18:0) [plastoglobuli] -> FA 16:3(7Z,10Z,13Z) chain [chloroplast] + FA 18:0 chain [chloroplast] + FA 18:2(9Z,12Z) chain [chloroplast] + TG backbone [chloroplast]

84. SLIME reaction (SLIMEr_1366)
   [GL0301] TG(18:3(9Z,12Z,15Z)/16:2(7Z,10Z)/18:0) [plastoglobuli] -> FA 16:2(7Z,10Z) chain [chloroplast] + FA 18:0 chain [chloroplast] + FA 18:3(9Z,12Z,15Z) chain [chloroplast] + TG backbone [chloroplast]

85. SLIME reaction (SLIMEr_1367)
   [GL0301] TG(18:1(9Z)/16:1(7Z)/18:3(9Z,12Z,15Z)) [plastoglobuli] -> FA 16:1(7Z) chain [chloroplast] + FA 18:1(9Z) chain [chloroplast] + FA 18:3(9Z,12Z,15Z) chain [chloroplast] + TG backbone [chloroplast]

86. SLIME reaction (SLIMEr_1369)
   [GL0301] TG(16:0_18:3(9Z,12Z,15Z)_18:3(9Z,12Z,15Z)) [plastoglobuli] -> FA 16:0 chain [chloroplast] + 2 FA 18:3(9Z,12Z,15Z) chain [chloroplast] + TG backbone [chloroplast]

87. SLIME reaction (SLIMEr_1370)
   [GL0301] TG(16:1(7Z)_18:2(9Z,12Z)_18:3(9Z,12Z,15Z)) [plastoglobuli] -> FA 16:1(7Z) chain [chloroplast] + FA 18:2(9Z,12Z) chain [chloroplast] + FA 18:3(9Z,12Z,15Z) chain [chloroplast] + TG backbone [chloroplast]

88. SLIME reaction (SLIMEr_1371)
   [GL0301] TG(16:2(7Z,10Z)_18:2(9Z,12Z)_18:2(9Z,12Z)) [plastoglobuli] -> FA 16:2(7Z,10Z) chain [chloroplast] + 2 FA 18:2(9Z,12Z) chain [chloroplast] + TG backbone [chloroplast]

89. SLIME reaction (SLIMEr_1372)
   [GL0301] TG(16:3(7Z,10Z,13Z)_18:1(9Z)_18:2(9Z,12Z)) [plastoglobuli] -> FA 16:3(7Z,10Z,13Z) chain [chloroplast] + FA 18:1(9Z) chain [chloroplast] + FA 18:2(9Z,12Z) chain [chloroplast] + TG backbone [chloroplast]

90. SLIME reaction (SLIMEr_1373)
   [GL0301] TG(18:3(9Z,12Z,15Z)/16:3(7Z,10Z,13Z)/18:0) [plastoglobuli] -> FA 16:3(7Z,10Z,13Z) chain [chloroplast] + FA 18:0 chain [chloroplast] + FA 18:3(9Z,12Z,15Z) chain [chloroplast] + TG backbone [chloroplast]

91. SLIME reaction (SLIMEr_1374)
   [GL0301] TG(16:2(7Z,10Z)_18:1(9Z)_18:3(9Z,12Z,15Z)) [plastoglobuli] -> FA 16:2(7Z,10Z) chain [chloroplast] + FA 18:1(9Z) chain [chloroplast] + FA 18:3(9Z,12Z,15Z) chain [chloroplast] + TG backbone [chloroplast]

92. SLIME reaction (SLIMEr_1375)
   [GL0301] TG(18:3(9Z,12Z,15Z)/18:3(9Z,12Z,15Z)/16:1(7Z)) [plastoglobuli] -> FA 16:1(7Z) chain [chloroplast] + 2 FA 18:3(9Z,12Z,15Z) chain [chloroplast] + TG backbone [chloroplast]

93. SLIME reaction (SLIMEr_1376)
   [GL0301] TG(16:2(7Z,10Z)_18:2(9Z,12Z)_18:3(9Z,12Z,15Z)) [plastoglobuli] -> FA 16:2(7Z,10Z) chain [chloroplast] + FA 18:2(9Z,12Z) chain [chloroplast] + FA 18:3(9Z,12Z,15Z) chain [chloroplast] + TG backbone [chloroplast]

94. SLIME reaction (SLIMEr_1377)
   [GL0301] TG(16:3(7Z,10Z,13Z)_18:2(9Z,12Z)_18:2(9Z,12Z)) [plastoglobuli] -> FA 16:3(7Z,10Z,13Z) chain [chloroplast] + 2 FA 18:2(9Z,12Z) chain [chloroplast] + TG backbone [chloroplast]

95. SLIME reaction (SLIMEr_1378)
   [GL0301] TG(18:3(9Z,12Z,15Z)/16:3(7Z,10Z,13Z)/18:1(9Z)) [plastoglobuli] -> FA 16:3(7Z,10Z,13Z) chain [chloroplast] + FA 18:1(9Z) chain [chloroplast] + FA 18:3(9Z,12Z,15Z) chain [chloroplast] + TG backbone [chloroplast]

96. SLIME reaction (SLIMEr_1379)
   [GL0301] TG(16:2(7Z,10Z)_18:3(9Z,12Z,15Z)_18:3(9Z,12Z,15Z)) [plastoglobuli] -> FA 16:2(7Z,10Z) chain [chloroplast] + 2 FA 18:3(9Z,12Z,15Z) chain [chloroplast] + TG backbone [chloroplast]

97. SLIME reaction (SLIMEr_1380)
   [GL0301] TG(16:3(7Z,10Z,13Z)_18:2(9Z,12Z)_18:3(9Z,12Z,15Z)) [plastoglobuli] -> FA 16:3(7Z,10Z,13Z) chain [chloroplast] + FA 18:2(9Z,12Z) chain [chloroplast] + FA 18:3(9Z,12Z,15Z) chain [chloroplast] + TG backbone [chloroplast]

98. SLIME reaction (SLIMEr_1381)
   [GL0301] TG(16:3(7Z,10Z,13Z)_18:3(9Z,12Z,15Z)_18:3(9Z,12Z,15Z)) [plastoglobuli] -> FA 16:3(7Z,10Z,13Z) chain [chloroplast] + 2 FA 18:3(9Z,12Z,15Z) chain [chloroplast] + TG backbone [chloroplast]